Core_model_1_0_0_alpha (Toepfer-Lab/C3-C4_spectrum): serinebiosynthesis
Organism: an organism or community that the file does not name
3 reactions.

1. PGLYCDEHYDROG-RXN:Phosphoglycerate dehydrogenase (PGLYCDEHYDROG_RXN_p), EC 1.1.1.95
   NAD + 3-Phosphoglycerate <=> H+ + NADH + 3-P-HYDROXYPYRUVATE  (plastid)

2. PSERTRANSAM-RXN:Phosphoserine aminotransferase (PSERTRANSAM_RXN_p), EC 2.6.1.52
   L-Glutamate + 3-P-HYDROXYPYRUVATE <=> 3-P-SERINE + 2-KETOGLUTARATE  (plastid)

3. RXN0-5114:NIL (RXN0_5114_p), EC 3.1.3.3
   3-P-SERINE + H2O => L-Serine + Pi  (plastid)